AGORA2 Escherichia coli 2719100: Bile acid metabolism
Organism: Escherichia coli 2719100
6 reactions and 2 genes.

reaction | equation | compartment | EC | gene rule | PMID
7AHSDH: 7-alpha-hydroxysteroid dehydrogenase | Cholate + Nicotinamide adenine dinucleotide ⇌ 3alpha,12alpha-Dihydroxy-7-oxo-5beta-cholanate + proton + Nicotinamide adenine dinucleotide - reduced | cytosol | - | - | -
7AHSDHepp: 7-alpha hydroxysteroid dehydrogenase, NAD+ dependent, cholate specific, periplasmatic | Cholate [periplasm] + Nicotinamide adenine dinucleotide [cytosol] ⇌ 3alpha,12alpha-Dihydroxy-7-oxo-5beta-cholanate [periplasm] + proton [cytosol] + Nicotinamide adenine dinucleotide - reduced [cytosol] | several | - | - | -
CDCA7aHSDHepp: 7-alpha hydroxysteroid dehydrogenase, NAD+ dependent, chenodeoxycholate specific, periplasmatic | chenodeoxycholate [periplasm] + Nicotinamide adenine dinucleotide [cytosol] ⇌ 7-Dehydrochenodeoxycholate [periplasm] + proton [cytosol] + Nicotinamide adenine dinucleotide - reduced [cytosol] | several | - | - | -
GDCABSHepp: Glycodeoxycholate hydrolysis by bile salt hydrolase (EC 3.5.1.24), periplasmatic | Glycodeoxycholic Acid + Water → deoxycholic acid + Glycine + proton | periplasm | - | - | -
HC01459OR: rxn03289 | 3alpha,7alpha,12alpha,24-Tetrahydroxy-5beta-cholestanoyl-CoA + Nicotinamide adenine dinucleotide ⇌ 3alpha,7alpha,12alpha-trihydroxy-24-oxo-5beta-cholestan-26-oyl-CoA(4-) + proton + Nicotinamide adenine dinucleotide - reduced | cytosol | - | EC2719100_RS23450 or EC2719100_RS14880 | -
TDCABSHepp: Taurodeoxycholate hydrolysis by bile salt hydrolase (EC 3.5.1.24), periplasmatic | Water + Taurodeoxycholic acid → deoxycholic acid + Taurine | periplasm | - | - | -

Genes: EC2719100_RS23450, EC2719100_RS14880